Path2Models BMID000000141911: Reactions with no subsystem (part 1 of 3)
Organism: Acidianus hospitalis (strain W1)
321 reactions and 267 genes.

- coenzyme M + Coenzyme B ⇌ CoM-S-S-CoB(4-) in the intracellular. Coenzyme B:coenzyme M:methanophenazine oxidoreductase (EC 1.8.98.1), encoded by AHOS_RS08800 [Ahos_1691] or AHOS_RS08820 [Ahos_1695] or AHOS_RS08805 [Ahos_1692] or AHOS_RS08825 [Ahos_1696] or AHOS_RS08815 [Ahos_1694].
- methanophenazine + coenzyme M + coenzyme B(3-) ⇌ CoM-S-S-CoB(4-) + dihydromethanophenazine in the intracellular. MNXR8196_i (EC 1.8.98.1), encoded by MetaCyc_GHY6_1754_MONOMER or MetaCyc_GHY6_1755_MONOMER or MetaCyc_GHY6_1759_MONOMER.
- isocitrate(3-) ⇌ citrate in the intracellular. citrate hydroxymutase (EC 4.2.1.3), encoded by acnA [Ahos_0930].
- citrate ⇌ acetate + oxaloacetate in the intracellular. citrate oxaloacetate-lyase (forming acetate from the pro-S carboxymethyl group of citrate) (EC 4.1.3.6), encoded by gltA [Ahos_0304] or AHOS_RS10935 [Ahos_2111].
- H(+) + thioredoxin + trioxidosulfanidosulfate(1-) + O-acetyl-L-serine zwitterion ⇌ thioredoxin disulfide + acetate + L-cysteine zwitterion + HSO(3)(-) in the intracellular. O3-acetyl-L-serine:thiosulfate 2-amino-2-carboxyethyltransferase (reducing, L-cysteine-forming) (EC 2.5.1.47, 2.5.1.49, 4.2.99.8), encoded by AHOS_RS06600 [Ahos_1279].
- H(+) + S-adenosyl-L-homocysteine + acetate + precorrin-6A ⇌ precorrin-5(8-) + S-adenosyl-L-methionine + H2O in the intracellular. MNXR32316_i (EC 2.1.1.152), encoded by MetaCyc_GHY6_2065_MONOMER.
- H(+) + 5-methoxy-2-methyl-3-octaprenylhydroquinone + S-adenosyl-L-homocysteine ⇌ S-adenosyl-L-methionine + 6-methoxy-2-octaprenylhydroquinone in the intracellular. MNXR36762_i (EC 2.1.1.201), encoded by MetaCyc_GHY6_240_MONOMER.
- 2 H(+) + S-adenosyl-L-methionine + cobalt-precorrin-7 ⇌ CO(2) + S-adenosyl-L-homocysteine + cobalt-precorrin-8x in the intracellular. MNXR9219_i (EC 2.1.1.196), no gene assigned.
- cobalt-precorrin-8x ⇌ cobyrinate in the intracellular. MNXR37818_i, encoded by MetaCyc_GHY6_2069_MONOMER.
- 2 H2O + 2 ATP + 2 L-glutamine zwitterion + cobyrinate ⇌ 3 H(+) + 2 ADP + 2 L-glutamate + 2 phosphate + cob(II)yrinic acid a,c diamide(4-) in the intracellular. MNXR63614_i (EC 6.3.5.11), encoded by MetaCyc_GHY6_46_MONOMER or MetaCyc_GHY6_736_MONOMER.
- 3 H(+) + flavin mononucleotide + 2 cob(I)yrinate a,c-diamide ⇌ FMNH2 + 2 cob(II)yrinic acid a,c diamide(4-) in the intracellular. MNXR62101_i (EC 1.16.8.1), encoded by MetaCyc_GHY6_2142_MONOMER.
- H(+) + NADH(2-) + FMNH2 + dioxygen ⇌ 5,6-dimethylbenzimidazole + D-erythrose 4-phosphate(2-) + unknown + NAD(+) in the intracellular. MNXR23444_i (EC 1.14.99.40), encoded by MetaCyc_GHY6_2142_MONOMER.
- CoA + pyruvate + NAD(+) ⇌ NADH(2-) + CO(2) + acetyl-CoA(4-) in the intracellular. pyruvate:NAD+ 2-oxidoreductase (CoA-acetylating) (EC 1.2.1.-, 1.2.1.51, 1.2.4.1, 1.8.1.4, 2.3.1.12), encoded by AHOS_RS00440 [Ahos_0087] or AHOS_RS02735 [Ahos_0541] or AHOS_RS05785 [Ahos_1122] or AHOS_RS08845 [Ahos_1700] or AHOS_RS10100 [Ahos_1949] or AHOS_RS10105 [Ahos_1950] or AHOS_RS10110 [Ahos_1951] or AHOS_RS10115 [Ahos_1952] or MetaCyc_GHY6_1158_MONOMER.
- 5,6,7,8-tetrahydrosarcinapterin + acetyl-CoA(4-) ⇌ 5-methyltetrahydrosarcinapterin(4-) + CoA + carbon monoxide(1+) in the intracellular. Tetrahydrosarcinapterin + Acetyl-CoA <=> 5-Methyl-H4SPT + CoA + CO (EC 2.3.1.-), encoded by cutC [Ahos_2224] or cutB [Ahos_2225].
- CoA + 2-methylacetoacetyl-CoA(4-) ⇌ acetyl-CoA(4-) + propanoyl-CoA in the intracellular. MNXR62028_i (EC 2.3.1.9), encoded by MetaCyc_GHY6_1347_MONOMER or MetaCyc_GHY6_2242_MONOMER.
- glyoxylate + propanoyl-CoA ⇌ (2R,3S)-β-methylmalyl-CoA in the intracellular. MNXR63650_i, no gene assigned.
- H(+) + ADP + phosphate + (S)-methylmalonyl-CoA ⇌ ATP + bicarbonate + propanoyl-CoA in the intracellular. MNXR62080_i (EC 6.4.1.3), encoded by MetaCyc_GHY6_2180_MONOMER.
- H(+) + ADP + phosphate + malonyl-CoA ⇌ acetyl-CoA(4-) + ATP + bicarbonate in the intracellular. MNXR61852_i (EC 6.4.1.2), encoded by MetaCyc_GHY6_2181_MONOMER.
- 2 H(+) + carbamoyl phosphate(2-) + 2 ADP + phosphate ⇌ NH4(+) + 2 ATP + bicarbonate in the intracellular. R07641 (EC 6.3.4.16, 6.3.5.5), encoded by MetaCyc_GHY6_1142_MONOMER or MetaCyc_GHY6_1143_MONOMER.
- oxaloacetate + phosphate ⇌ bicarbonate + phosphoenolpyruvate in the intracellular. MNXR6776_i (EC 4.1.1.31), encoded by MetaCyc_GHY6_2356_MONOMER.
- CO(2) + phosphoenolpyruvate + IDP ⇌ ITP(3-) + oxaloacetate in the intracellular. MNXR62608_i (EC 4.1.1.32), encoded by MetaCyc_GHY6_2356_MONOMER.
- H2O + oxaloacetate + propanoyl-CoA ⇌ H(+) + CoA + (2S,3S)-2-methylcitrate(3-) in the intracellular. MNXR61478_i (EC 2.3.3.5), encoded by MetaCyc_GHY6_305_MONOMER or MetaCyc_GHY6_2174_MONOMER.
- a quinone + (S)-malate ⇌ a quinol + oxaloacetate in the intracellular. MNXR37177_i (EC 1.1.5.4), encoded by MetaCyc_GHY6_312_MONOMER or MetaCyc_GHY6_768_MONOMER or MetaCyc_GHY6_1076_MONOMER.
- tetrathionate(2-) + a quinol ⇌ a quinone + 2 trioxidosulfanidosulfate(1-) in the intracellular. MNXR36746_i (EC 1.8.5.2), encoded by MetaCyc_GHY6_238_MONOMER or MetaCyc_GHY6_239_MONOMER.
- 4 H2O + 5 elemental sulfur + dioxygen ⇌ 3 H(+) + trioxidosulfanidosulfate(1-) + HSO(3)(-) + 2 hydrogen sulfide in the intracellular. MNXR37777_i, encoded by MetaCyc_GHY6_131_MONOMER.
- 2 H(+) + 2 S-sulfanylglutathionate(1-) ⇌ bisorganyltrisulfane + hydrogen sulfide in the intracellular. MNXR37333_i, no gene assigned.
- 4 H2O + 4 elemental sulfur + dioxygen ⇌ 4 H(+) + 2 HSO(3)(-) + 2 hydrogen sulfide in the intracellular. MNXR36701_i (EC 1.13.11.55), encoded by MetaCyc_GHY6_131_MONOMER.
- an electron-transfer-related quinone + hydrogen sulfide ⇌ intracellular S0 + an electron-transfer-related quinol in the intracellular. MNXR49357_i (EC 1.8.5.4), encoded by MetaCyc_GHY6_515_MONOMER or MetaCyc_GHY6_1050_MONOMER.
- glutathione + intracellular S0 ⇌ S-sulfanylglutathionate(1-) in the intracellular. MNXR23095_i, no gene assigned.
- elemental sulfur + glutathione ⇌ S-sulfanylglutathionate(1-) in the intracellular. MNXR24790_i, no gene assigned.
- H(+) + HSO(3)(-) ⇌ HSO(3)(-) in the intracellular. MNXR23192_i, no gene assigned.
- tetrathionate(2-) + H2O ⇌ H(+) + elemental sulfur + trioxidosulfanidosulfate(1-) + sulfate in the intracellular. MNXR21063_i, encoded by MetaCyc_GHY6_1733_MONOMER.
- a menaquinol + oxaloacetate ⇌ a menaquinone + (S)-malate in the intracellular. MNXR52452_i (EC 1.1.5.4), no gene assigned.
- succinate(2-) + a menaquinone ⇌ a menaquinol + fumarate(2-) in the intracellular. MNXR52112_i (EC 1.3.5.4), encoded by MetaCyc_GHY6_2224_MONOMER.
- AH2 + fumarate(2-) ⇌ succinate(2-) + an oxidized electron acceptor in the intracellular. succinate:acceptor oxidoreductase (EC 1.3.99.1), encoded by AHOS_RS01270 [Ahos_0245] or AHOS_RS11160 [Ahos_2158] or AHOS_RS11165 [Ahos_2159] or AHOS_RS11170 [Ahos_2160] or MetaCyc_GHY6_244_MONOMER or MetaCyc_GHY6_245_MONOMER or MetaCyc_GHY6_246_MONOMER or MetaCyc_GHY6_2225_MONOMER or MetaCyc_GHY6_2226_MONOMER or MetaCyc_GHY6_2227_MONOMER.
- H(+) + 2-acetyllactate + an oxidized electron acceptor ⇌ CO(2) + butane-2,3-dione + AH2 in the intracellular. MNXR63289_i, no gene assigned.
- AH2 + 2-dehydro-D-gluconate ⇌ D-gluconate + an oxidized electron acceptor in the intracellular. D-Gluconate:acceptor 2-oxidoreductase (EC 1.1.99.3), encoded by MetaCyc_GHY6_261_MONOMER.
- pyruvate + AH2 ⇌ (R)-lactate + an oxidized electron acceptor in the intracellular. (R)-2-hydroxy-acid:acceptor 2-oxidoreductase (EC 1.1.99.6), encoded by MetaCyc_GHY6_1387_MONOMER.
- H(+) + formate + an oxidized electron acceptor ⇌ CO(2) + AH2 in the intracellular. formate:acceptor oxidoreductase (EC 1.1.99.33), encoded by MetaCyc_GHY6_1780_MONOMER or MetaCyc_GHY6_2074_MONOMER.
- H(+) + H2O + chlorite + an oxidized electron acceptor ⇌ AH2 + chlorate in the intracellular. Chlorite:acceptor oxidoreductase (EC 1.97.1.1), no gene assigned.
- H(+) + NADH(2-) + an oxidized electron acceptor ⇌ AH2 + NAD(+) in the intracellular. NADH:acceptor oxidoreductase (EC 1.6.99.3, 1.6.99.5), encoded by MetaCyc_GHY6_548_MONOMER or MetaCyc_GHY6_1233_MONOMER or MetaCyc_GHY6_1741_MONOMER.
- AH2 + benzoylsuccinyl-CoA ⇌ 2-carboxymethyl-3-hydroxyphenylpropionyl-CoA + an oxidized electron acceptor in the intracellular. MNXR63676_i, encoded by MetaCyc_GHY6_1139_MONOMER.
- H2O + carbon monoxide + an oxidized electron acceptor ⇌ CO(2) + AH2 in the intracellular. MNXR58298_i (EC 1.2.99.2), encoded by MetaCyc_GHY6_1101_MONOMER or MetaCyc_GHY6_2289_MONOMER or MetaCyc_GHY6_2290_MONOMER.
- CoA + 2-oxoglutarate + NAD(+) ⇌ NADH(2-) + CO(2) + succinyl-CoA(5-) in the intracellular. 2-Oxoglutarate dehydrogenase complex (EC 1.2.1.52, 1.2.4.2, 1.8.1.4, 2.3.1.61), encoded by AHOS_RS00440 [Ahos_0087] or AHOS_RS00450 [Ahos_0089] or AHOS_RS00455 [Ahos_0090] or AHOS_RS01560 [Ahos_0300] or AHOS_RS01565 [Ahos_0301] or AHOS_RS02735 [Ahos_0541] or AHOS_RS05785 [Ahos_1122] or AHOS_RS08845 [Ahos_1700].
- 2 H(+) + 2-oxoglutarate + Enzyme N6-(lipoyl)lysine ⇌ CO(2) + [Dihydrolipoyllysine-residue succinyltransferase] S-succinyldihydrolipoyllysine in the intracellular. 2-oxoglutarate:[dihydrolipoyllysine-residue succinyltransferase]-lipoyllysine 2-oxidoreductase (decarboxylating, acceptor-succinylating) (EC 1.2.4.2), encoded by AHOS_RS00440 [Ahos_0087] or AHOS_RS00450 [Ahos_0089] or AHOS_RS00455 [Ahos_0090] or AHOS_RS01560 [Ahos_0300] or AHOS_RS01565 [Ahos_0301] or AHOS_RS02735 [Ahos_0541] or AHOS_RS05785 [Ahos_1122] or AHOS_RS08845 [Ahos_1700].
- H(+) + formate ⇌ CO(2) + H2 in the intracellular. R09094, encoded by fdhF [Ahos_1717] or fdhF [Ahos_2012] or MetaCyc_GHY6_234_MONOMER.
- NAD(+) + (2R,3S)-3-isopropylmalate(2-) ⇌ NADH(2-) + CO(2) + 4-methyl-2-oxopentanoate in the intracellular. RXN-13158.c (EC 1.1.1.85), encoded by AHOS_RS04345 [Ahos_0841].
- H(+) + a 2(R)-hydroperoxy fatty acid ⇌ CO(2) + H2O + fatty aldehyde in the intracellular. MNXR63219_i, no gene assigned.
- H(+) + 5-phosphoribosyl diphosphate + 4-aminobenzoate ⇌ diphosphate(3-) + CO(2) + 4-(β-D-ribofuranosyl)aminobenzene-5'-phosphate in the intracellular. MNXR55114_i (EC 2.4.2.-), encoded by MetaCyc_GHY6_1311_MONOMER.
- 3 H(+) + AMP + acetoacetate + 2 phosphate ⇌ CO(2) + 2 H2O + ATP + acetone in the intracellular. acetone:carbon-dioxide ligase (AMP-forming) (EC 6.4.1.6), encoded by MetaCyc_GHY6_120_MONOMER or MetaCyc_GHY6_121_MONOMER.
- 2-aryl-2-methylmalonic acid ⇌ CO(2) + 2-arylpropionate in the intracellular. 2-Aryl-2-methylmalonate carboxy-lyase (EC 4.1.1.76), encoded by MetaCyc_GHY6_2102_MONOMER.
- H(+) + a reduced hydrogenase 3 + CO(2) ⇌ an oxidized hydrogenase 3 + formate in the intracellular. MNXR22038_i, encoded by MetaCyc_GHY6_1780_MONOMER or MetaCyc_GHY6_2074_MONOMER.
- 2 H(+) + a reduced hydrogenase 3 ⇌ an oxidized hydrogenase 3 + H2 in the intracellular. MNXR62576_i, no gene assigned.
- H2O + GTP ⇌ H(+) + formate + 7,8-dihydroneopterin 3'-triphosphate(4-) in the intracellular. GTP 7,8-8,9-dihydrolase (EC 3.5.4.16), encoded by MetaCyc_GHY6_1317_MONOMER.
- 3 H(+) + 5'-deoxyadenosine + formate + L-methionine zwitterion + 4-amino-2-methyl-5-phosphonatomethylpyrimidine(2-) + carbon monoxide ⇌ S-adenosyl-L-methionine + 5-amino-1-(5-phosphonato-D-ribosyl)imidazol-3-ium in the intracellular. MNXR57577_i (EC 4.1.99.17), encoded by MetaCyc_GHY6_1246_MONOMER.
- H(+) + S-adenosyl-L-homocysteine + cobalt-precorrin-7 ⇌ S-adenosyl-L-methionine + cobalt-precorrin-6B in the intracellular. MNXR17541_i (EC 2.1.1.-), no gene assigned.
- H(+) + cobalt-precorrin-6A + NADPH ⇌ cobalt-precorrin-6B + NADP(+) in the intracellular. MNXR1262_i, no gene assigned.
- H(+) + NADPH + precorrin-6A ⇌ NADP(+) + precorrin-6B in the intracellular. MNXR32099_i (EC 1.3.1.54), no gene assigned.
- H(+) + NADPH + 2,5-diamino-4-hydroxy-6-(5-phosphonatoribosylamino)pyrimidine(3-) ⇌ NADP(+) + 2,5-diamino-6-(5-phospho-D-ribitylamino)pyrimidin-4(3H)-one in the intracellular. MNXR55299_i (EC 1.1.1.302), encoded by MetaCyc_GHY6_778_MONOMER.
- H(+) + H2O + 2,5-diamino-6-(5-phospho-D-ribitylamino)pyrimidin-4(3H)-one ⇌ 5-amino-6-(5-phospho-D-ribitylamino)uracil + NH4(+) in the intracellular. MNXR55300_i (EC 3.5.4.-), no gene assigned.
- H(+) + NH4(+) ⇌ NH4(+) in the intracellular. MNXR24226_i, no gene assigned.
- H2O + glycine + NAD(+) ⇌ H(+) + NADH(2-) + NH4(+) + glyoxylate in the intracellular. glycine:NAD+ oxidoreductase (deaminating) (EC 1.4.1.1, 1.4.1.10), encoded by MetaCyc_GHY6_1375_MONOMER or MetaCyc_GHY6_1376_MONOMER.
- NADH(2-) + H2O ⇌ (6S)-6beta-hydroxy-1,4,5,6-tetrahydronicotinamide adenine dinucleotide in the intracellular. MNXR22348_i, no gene assigned.
- NADH(2-) + H2O ⇌ (6R)-6beta-hydroxy-1,4,5,6-tetrahydronicotinamide adenine dinucleotide in the intracellular. MNXR22349_i, no gene assigned.
- H2O + NAD(+) + precorrin-3B ⇌ H(+) + NADH(2-) + precorrin-3A(7-) + dioxygen in the intracellular. MNXR37261_i (EC 1.14.13.83), no gene assigned.
- 2 H(+) + NADH(2-) + sirohydrochlorin ⇌ H(+) + precorrin-2(7-) + NAD(+) in the intracellular. MNXR61936_i (EC 1.3.1.76), encoded by MetaCyc_GHY6_632_MONOMER.
- 4 H(+) + cobalt-precorrin-2 ⇌ precorrin-2(7-) + Co(2+) in the intracellular. MNXR63613_i (EC 4.99.1.3), no gene assigned.
- H(+) + precorrin-3A(7-) + S-adenosyl-L-homocysteine ⇌ S-adenosyl-L-methionine + precorrin-2(7-) in the intracellular. MNXR4115_i (EC 2.1.1.130), encoded by MetaCyc_GHY6_2065_MONOMER.
- S-adenosyl-L-homocysteine + precorrin-2(7-) ⇌ S-adenosyl-L-methionine + precorrin-1(8-) in the intracellular. MNXR6043_i (EC 2.1.1.107), encoded by MetaCyc_GHY6_2064_MONOMER.
- H(+) + S-adenosyl-L-homocysteine + precorrin-1(8-) ⇌ S-adenosyl-L-methionine + uroporphyrinogen III(8-) in the intracellular. S-adenosyl-L-methionine:uroporphyrinogen-III C-methyltransferase (EC 2.1.1.107), encoded by MetaCyc_GHY6_231_MONOMER or MetaCyc_GHY6_632_MONOMER or MetaCyc_GHY6_1036_MONOMER or MetaCyc_GHY6_1760_MONOMER.
- 2 H(+) + S-adenosyl-L-homocysteine + cobalt-precorrin-6A ⇌ S-adenosyl-L-methionine + cobalt-precorrin-5B in the intracellular. MNXR9218_i (EC 2.1.1.195), encoded by MetaCyc_GHY6_2067_MONOMER.
- H2O + cobalt-precorrin-5A ⇌ H(+) + cobalt-precorrin-5B + acetaldehyde in the intracellular. MNXR9226_i (EC 3.7.1.12), encoded by MetaCyc_GHY6_2072_MONOMER.
- H(+) + S-adenosyl-L-homocysteine + cobalt-precorrin-3 ⇌ S-adenosyl-L-methionine + cobalt-precorrin-2 in the intracellular. MNXR37815_i (EC 2.1.1.151), encoded by MetaCyc_GHY6_2065_MONOMER.
- precorrin-7: C44H52N4O14 + S-adenosyl-L-methionine ⇌ precorrin-8X(7-) + S-adenosyl-L-homocysteine + 2 H(+) in the intracellular. RXN-13826, encoded by MetaCyc_GHY6_2066_MONOMER or MetaCyc_GHY6_2071_MONOMER.
- precorrin-6B + S-adenosyl-L-methionine ⇌ precorrin-7: C44H52N4O14 + S-adenosyl-L-homocysteine + CO(2) + 3 H(+) in the intracellular. RXN-13824, encoded by MetaCyc_GHY6_2066_MONOMER or MetaCyc_GHY6_2071_MONOMER.
- H(+) + S-adenosyl-L-methionine + cobalt-precorrin-3 ⇌ S-adenosyl-L-homocysteine + cobalt-precorrin-4 in the intracellular. MNXR37816_i (EC 2.1.1.131), encoded by MetaCyc_GHY6_2068_MONOMER.
- S-adenosyl-L-homocysteine + cobalt-precorrin-5A ⇌ S-adenosyl-L-methionine + cobalt-precorrin-4 in the intracellular. MNXR37817_i (EC 2.1.1.133), encoded by MetaCyc_GHY6_2064_MONOMER.
- 2 H(+) + precorrin-4(8-) + S-adenosyl-L-homocysteine ⇌ S-adenosyl-L-methionine + precorrin-3B in the intracellular. MNXR36765_i (EC 2.1.1.131), encoded by MetaCyc_GHY6_2068_MONOMER.
- H(+) + 5'-S-methyl-5'-thioadenosine + 2-(3-carboxy-3-aminopropyl)-L-histidine in eEF-2 ⇌ S-adenosyl-L-methionine + an L-histidine in eEF-2 in the intracellular. MNXR49457_i, no gene assigned.
- H(+) + S-adenosyl-L-homocysteine + tacrolimus (anhydrous) ⇌ 31-O-desmethylFK-506 + S-adenosyl-L-methionine in the intracellular. MNXR63742_i, encoded by MetaCyc_GHY6_1667_MONOMER or MetaCyc_GHY6_1671_MONOMER.
- S-adenosyl-L-homocysteine + a methylated methyl acceptor ⇌ S-adenosyl-L-methionine + a demethylated methyl acceptor in the intracellular. MNXR49698_i (EC 2.1.1.-), no gene assigned.
- H(+) + S-adenosyl-L-homocysteine + N1-methylguanine9 in tRNA ⇌ guanine9 in tRNA + S-adenosyl-L-methionine in the intracellular. MNXR57541_i (EC 2.1.1.221), encoded by MetaCyc_GHY6_956_MONOMER.
- H(+) + S-adenosyl-L-homocysteine + N1-methylguanine37 in tRNA ⇌ guanine37 in tRNA + S-adenosyl-L-methionine in the intracellular. MNXR57540_i (EC 2.1.1.228), encoded by MetaCyc_GHY6_956_MONOMER.
- H(+) + S-adenosyl-L-homocysteine + 2-[3-carboxy-3-(methylammonio)propyl]-L-histidine in eEF-2 ⇌ S-adenosyl-L-methionine + 2-(3-carboxy-3-aminopropyl)-L-histidine in eEF-2 in the intracellular. MNXR37393_i (EC 2.1.1.98), encoded by MetaCyc_GHY6_1451_MONOMER.
- H(+) + S-adenosyl-L-homocysteine + 2-[3-carboxy-3-(dimethylammonio)propyl]-L-histidine in eEF-2 ⇌ S-adenosyl-L-methionine + 2-[3-carboxy-3-(methylammonio)propyl]-L-histidine in eEF-2 in the intracellular. MNXR21426_i (EC 2.1.1.98), encoded by MetaCyc_GHY6_1451_MONOMER.
- H(+) + diphthine in eEF-2 + S-adenosyl-L-homocysteine ⇌ S-adenosyl-L-methionine + 2-[3-carboxy-3-(dimethylammonio)propyl]-L-histidine in eEF-2 in the intracellular. MNXR21425_i (EC 2.1.1.98), encoded by MetaCyc_GHY6_1451_MONOMER.
- H(+) + N2-dimethylguanine10 in tRNA + S-adenosyl-L-homocysteine ⇌ S-adenosyl-L-methionine + an N2-methylguanine10 in tRNA in the intracellular. MNXR62590_i, encoded by MetaCyc_GHY6_1442_MONOMER.
- H(+) + S-adenosyl-L-homocysteine + an N2-methylguanine10 in tRNA ⇌ S-adenosyl-L-methionine + a guanine10 in tRNA in the intracellular. MNXR57538_i (EC 2.1.1.214), no gene assigned.
- 2 H(+) + N2-dimethylguanine10 in tRNA + 2 S-adenosyl-L-homocysteine ⇌ 2 S-adenosyl-L-methionine + a guanine10 in tRNA in the intracellular. MNXR57535_i (EC 2.1.1.213), encoded by MetaCyc_GHY6_1442_MONOMER.
- H(+) + 2 S-adenosyl-L-homocysteine + precorrin-2(7-) ⇌ 2 S-adenosyl-L-methionine + uroporphyrinogen III(8-) in the intracellular. MNXR5286_i (EC 2.1.1.107), encoded by MetaCyc_GHY6_231_MONOMER or MetaCyc_GHY6_1036_MONOMER or MetaCyc_GHY6_1760_MONOMER.
- H2O + uroporphyrinogen III(8-) ⇌ hydroxymethylbilane in the intracellular. MNXR32575_i (EC 4.2.1.75), encoded by MetaCyc_GHY6_627_MONOMER.
- 4 H(+) + H2O + 4 porphobilinogen(1-) ⇌ 4 H(+) + 4 NH4(+) + hydroxymethylbilane in the intracellular. MNXR37222_i (EC 2.5.1.61), encoded by MetaCyc_GHY6_628_MONOMER.
- 3 H(+) + NH4(+) + 2 reduced ferredoxin + 2-oxoglutarate ⇌ 2 oxidized ferredoxin + H2O + L-glutamate in the intracellular. L-glutamate:ferredoxin oxidoreductase (deaminating) (EC 1.4.7.1), encoded by MetaCyc_GHY6_1275_MONOMER or MetaCyc_GHY6_1276_MONOMER.
- CO(2) + 2 reduced ferredoxin + succinyl-CoA ⇌ CoA + 2 oxidized ferredoxin + 2-oxoglutarate in the intracellular. MNXR61480_i (EC 1.2.7.3), encoded by MetaCyc_GHY6_89_MONOMER or MetaCyc_GHY6_90_MONOMER or MetaCyc_GHY6_301_MONOMER or MetaCyc_GHY6_302_MONOMER.
- CoA + 2-oxoglutarate + NAD(+) ⇌ NADH(2-) + CO(2) + succinyl-CoA in the intracellular. MNXR61625_i, encoded by MetaCyc_GHY6_1158_MONOMER.
- H(+) + NADPH + succinyl-CoA ⇌ CoA + 4-oxobutanoate + NADP(+) in the intracellular. MNXR63636_i (EC 1.2.1.76), encoded by MetaCyc_GHY6_2346_MONOMER.
- a (1'-hydroxy-3',5'-dioxo-2'-(3''-oxobutanoyl)cyclohexyl)-3,5-dioxohexanethioate-[PKS-acp] + NADPH ⇌ a (1',5'-dihydroxy-3'-oxo-2'-(3''-oxobutanoyl)cyclohexyl)-3,5-dioxohexanethioate-[PKS-acp] + NADP(+) in the intracellular. MNXR24381_i (EC 1.3.1.-), encoded by MetaCyc_GHY6_711_MONOMER or MetaCyc_GHY6_1909_MONOMER.
- H(+) + mercury(0) + NADP(+) ⇌ Hg(2+) + NADPH in the intracellular. Hg:NADP+ oxidoreductase (EC 1.16.1.1), encoded by MetaCyc_GHY6_1774_MONOMER or MetaCyc_GHY6_1865_MONOMER.
- H(+) + oxalatosuccinate(3-) + NADPH ⇌ D-threo-isocitrate(3-) + NADP(+) in the intracellular. MNXR5632_i (EC 1.1.1.-, 1.1.1.42), encoded by MetaCyc_GHY6_2425_MONOMER.
- H2O + cis-aconitate(3-) ⇌ D-threo-isocitrate(3-) in the intracellular. MNXR444_i (EC 4.2.1.3), no gene assigned.
- citrate ⇌ D-threo-isocitrate(3-) in the intracellular. RXN-14047, encoded by MetaCyc_GHY6_964_MONOMER.
- D-threo-isocitrate(3-) + NADP(+) ⇌ CO(2) + 2-oxoglutarate + NADPH in the intracellular. MNXR3069_i (EC 1.1.1.42), encoded by MetaCyc_GHY6_2425_MONOMER.
- 2 H(+) + a [2-oxoglutarate dehydrogenase E2 protein] N6-lipoyl-L-lysine + 2-oxoglutarate ⇌ a [2-oxoglutarate dehydrogenase E2 protein] N6-S-succinyldihydrolipoyl-L-lysine + CO(2) in the intracellular. MNXR19607_i (EC 1.2.4.2), no gene assigned.
- H(+) + a [2-oxoglutarate dehydrogenase E2 protein] N6-dihydrolipoyl-L-lysine + succinyl-CoA ⇌ CoA + a [2-oxoglutarate dehydrogenase E2 protein] N6-S-succinyldihydrolipoyl-L-lysine in the intracellular. MNXR63852_i (EC 2.3.1.61), no gene assigned.
- H(+) + (3E)-5-oxopent-3-ene-1,2,5-tricarboxylate ⇌ CO(2) + 2-oxohept-3-enedioate in the intracellular. MNXR7076_i (EC 4.1.1.68), encoded by MetaCyc_GHY6_1560_MONOMER.
- H(+) + pyruvate + a [pyruvate dehydrogenase E2 protein] N6-lipoyl-L-lysine ⇌ CO(2) + a [pyruvate dehydrogenase E2 protein] N6-S-acetyldihydrolipoyl-L-lysine in the intracellular. MNXR24112_i (EC 1.2.4.1), no gene assigned.